AGORA2 Stenotrophomonas maltophilia AU12 09: Folate metabolism
Organism: Stenotrophomonas maltophilia AU12 09
32 reactions and 37 genes.

reaction | equation | compartment | EC | gene rule | PMID
4-amino-4-deoxychorismate synthase | chorismate + L-glutamine → 4-amino-4-deoxychorismate + L-glutamate | cytosol | 2.6.1.85 | C405_RS03805 or C405_RS03805 or C405_RS17625 or WP_005416329.1 | -
4-aminobenzoate synthase | 4-amino-4-deoxychorismate → 4-Aminobenzoate + proton + Pyruvate | cytosol | 4.1.3.38 | C405_RS16440 | -
dihydropteroate synthase | 2-Amino-4-hydroxy-6-hydroxymethyl-7,8-dihydropteridine + 4-Aminobenzoate → Dihydropteroate + Water | cytosol | 2.5.1.15 | (C405_RS14795 or WP_005416040.1) or WP_005417295.1 | -
dihydrofolate synthase | ATP + Dihydropteroate + L-glutamate → ADP + 7,8-Dihydrofolate + proton + hydrogenphosphate | cytosol | 6.3.2.12 | C405_RS18040 and C405_RS18040 | -
dihydrofolate reductase | 7,8-Dihydrofolate + Nicotinamide adenine dinucleotide phosphate ⇌ Folate + Nicotinamide adenine dinucleotide phosphate - reduced | cytosol | 1.5.1.3 | C405_RS05100 or C405_RS18715 or WP_005419347.1 | -
tetrahydrofolate NAD oxidoreductase | 2 Nicotinamide adenine dinucleotide + 5,6,7,8-Tetrahydrofolate ⇌ Folate + proton + 2 Nicotinamide adenine dinucleotide - reduced | cytosol | 1.5.1.3 | WP_005419347.1 | -
tetrahydrofolate NADP oxidoreductase, reversed | Folate + proton + 2 Nicotinamide adenine dinucleotide phosphate - reduced → 2 Nicotinamide adenine dinucleotide phosphate + 5,6,7,8-Tetrahydrofolate | cytosol | 1.5.1.3 | WP_005419347.1 | -
5-Formyltetrahydrofolate:L-glutamate N-formiminotransferase | 5-formyltetrahydrofolate(2-) + L-glutamate ⇌ proton + N-Formyl-L-glutamate + 5,6,7,8-Tetrahydrofolate | cytosol | - | WP_005419618.1 or C405_RS04410 | -
Dihydrofolate Reductase | 7,8-Dihydrofolate + proton + Nicotinamide adenine dinucleotide phosphate - reduced ⇌ Nicotinamide adenine dinucleotide phosphate + 5,6,7,8-Tetrahydrofolate | cytosol | 1.5.1.3 | C405_RS05100 or C405_RS18715 or WP_005419347.1 | -
TetrahydrofolateL-glutamate gamma-ligase (ADP-forming) | ATP + L-glutamate + 5,6,7,8-Tetrahydrofolate → ADP + proton + hydrogenphosphate + Tetrahydrofolyl-[Glu](2) | cytosol | 6.3.2.17 | C405_RS18040 and C405_RS18040 | -
Glutamate formiminotransferase (EC 2.1.2.5) @ Glutamate formyltransferase | 5-Formiminotetrahydrofolate + L-glutamate ⇌ N-Formimidoyl-L-glutamate + proton + 5,6,7,8-Tetrahydrofolate | cytosol | 2.1.2.5 | WP_005419618.1 or C405_RS04410 | -
Glycine Cleavage System | Glycine + Nicotinamide adenine dinucleotide + 5,6,7,8-Tetrahydrofolate → Carbon dioxide + 5,10-Methylenetetrahydrofolate + Nicotinamide adenine dinucleotide - reduced + Ammonium | cytosol | 2.1.2.10 | C405_RS17310 or WP_005415567.1 | -
methylenetetrahydrofolate reductase NADPH2 | 5-Methyltetrahydrofolate + Nicotinamide adenine dinucleotide phosphate ⇌ 2 proton + 5,10-Methylenetetrahydrofolate + Nicotinamide adenine dinucleotide phosphate - reduced | cytosol | 1.5.1.20 | C405_RS11845 or WP_005416620.1 or C405_RS18920 | -
Methylenetetrahydrofolate Dehydrogenase (NADP) | 5,10-Methylenetetrahydrofolate + Nicotinamide adenine dinucleotide phosphate ⇌ 5,10-Methenyltetrahydrofolate + Nicotinamide adenine dinucleotide phosphate - reduced | cytosol | 1.5.1.5 | C405_RS13680 and C405_RS13680 | -
aminomethyltransferase | 5-formyltetrahydrofolate(2-) + proton ⇌ Water + 5,10-Methenyltetrahydrofolate | cytosol | - | WP_005415567.1 or C405_RS17310 | -
Methenyltetrahydrofolate Cyclohydrolase | Water + 5,10-Methenyltetrahydrofolate ⇌ 10-Formyltetrahydrofolate + proton | cytosol | 3.5.4.9 | C405_RS13680 and C405_RS13680 | -
Folylpolyglutamate Synthetase (10Fthf) | 10-Formyltetrahydrofolate + ATP + 4 L-glutamate → 10-formyltetrahydrofolate-[Glu](5) + ADP + 3 Water + proton + hydrogenphosphate | cytosol | 6.3.2.17 | C405_RS18040 and C405_RS18040 | -
formyltetrahydrofolate deformylase | 10-Formyltetrahydrofolate + Water → Formate + proton + 5,6,7,8-Tetrahydrofolate | cytosol | 3.5.1.10 | C405_RS01815 or WP_005420671.1 | -
Formate:dihydrofolate ligase (ADP-forming) | ATP + 7,8-Dihydrofolate + Formate ⇌ 10-Formyldihydrofolate + ADP + hydrogenphosphate | cytosol | - | WP_005418507.1 | -
rxn03005 | N2-Formyl-N1-(5-phospho-D-ribosyl)glycinamide + 2 proton + 5,6,7,8-Tetrahydrofolate ⇌ N1-(5-Phospho-D-ribosyl)glycinamide + Water + 5,10-Methenyltetrahydrofolate | cytosol | - | WP_005415567.1 or C405_RS17310 | -
Dihydrofolate:NAD+ Oxidoreductase | 7,8-Dihydrofolate + Nicotinamide adenine dinucleotide ⇌ Folate + Nicotinamide adenine dinucleotide - reduced | cytosol | 1.5.1.3 | WP_005419347.1 | -
5, 6, 7, 8-Tetrahydrofolate:NAD+ Oxidoreductase | 7,8-Dihydrofolate + proton + Nicotinamide adenine dinucleotide - reduced → Nicotinamide adenine dinucleotide + 5,6,7,8-Tetrahydrofolate | cytosol | 1.5.1.3 | WP_005419347.1 | -
dihydropteroate synthase | 2-Amino-4-hydroxy-6-hydroxymethyl-7,8-dihydropteridine diphosphate + 4-Aminobenzoate → Dihydropteroate + Diphosphate | cytosol | 2.5.1.15 | (WP_005416040.1 or C405_RS14795) or WP_005417295.1 | -
alkaline phosphatase (Dihydroneopterin) | 7,8-dihydroneopterin 3-triphosphate(4-) + 3 Water → Dihydroneopterin + 2 proton + 3 hydrogenphosphate | cytosol | 3.1.3.1 | WP_032954372.1 or WP_005416098.1 or C405_RS08055 | -
dihydroneopterin aldolase | Dihydroneopterin → 2-Amino-4-hydroxy-6-hydroxymethyl-7,8-dihydropteridine + glycolaldehyde | cytosol | 4.1.2.25 | WP_005415016.1 or C405_RS20320 | -
2-amino-4-hydroxy-6-hydroxymethyldihydropteridine diphosphokinase | 2-Amino-4-hydroxy-6-hydroxymethyl-7,8-dihydropteridine + ATP → 2-Amino-4-hydroxy-6-hydroxymethyl-7,8-dihydropteridine diphosphate + AMP + proton | cytosol | 2.7.6.3 | C405_RS05095 or C405_RS14385 or WP_005419350.1 | -
Meso-diaminopimelate D-dehydrogenase | meso-2,6-Diaminoheptanedioate + Water + Nicotinamide adenine dinucleotide phosphate ⇌ proton + L-2-Amino-6-oxopimelate + Nicotinamide adenine dinucleotide phosphate - reduced + Ammonium | cytosol | 1.4.1.16 | WP_032954299.1 | -
5-Formethyltetrahydrofolate Cyclo-Ligase | 5-formyltetrahydrofolate(2-) + ATP → ADP + 5,10-Methenyltetrahydrofolate + hydrogenphosphate | cytosol | 6.3.3.2 | (C405_RS05855 or WP_032954483.1) or (WP_005420445.1 or WP_005417093.1 or C405_RS02360) | -
GTP 7, 8-8, 9-Dihydrolase | GTP + Water → Formamidopyrimidine nucleoside triphosphate | cytosol | 3.5.4.16 | C405_RS00380 | -
Formamidopyrimidine Nucleoside Triphosphate 7, 8-8, 9-Dihydrolase | Formamidopyrimidine nucleoside triphosphate + Water → 2,5-Diaminopyrimidine nucleoside triphosphate + Formate + proton | cytosol | 3.5.4.16 | C405_RS00380 | -
GTP 7, 8-8, 9-Dihydrolase | 2,5-Diaminopyrimidine nucleoside triphosphate → 2,5-Diamino-6-(5-triphosphoryl-3,4-trihydroxy-2-oxopentyl)- amino-4-oxopyrimidine | cytosol | 3.5.4.16 | C405_RS00380 | -
2-Amino-4-Hydroxy-6- (Erythro-1, 2, 3-Trihydroxypropyl) Dihydropteridine Triphosphate 7, 8-8, 9-Dihydrolase | 7,8-dihydroneopterin 3-triphosphate(4-) + Water → 2,5-Diamino-6-(5-triphosphoryl-3,4-trihydroxy-2-oxopentyl)- amino-4-oxopyrimidine | cytosol | 3.5.4.16 | C405_RS00380 | -